Pentose phosphate pathway in Azospirillum thiophilum
Subsystem of KBase model GCF_001305595.1, a genome-scale metabolic model of Azospirillum thiophilum. It holds 13 reactions and 20 genes.
The model file names no subsystems; reactions are grouped by the subsystem or pathway that their identifiers have in BiGG, VMH, KEGG or MetaCyc, so a group may be only a fragment of its pathway.

1. ATP:D-ribose 5-phosphotransferase (rxn00772_c0), EC 2.7.1.15
   ATP + D-Ribose ⇌ ADP + H+ + ribose-5-phosphate  (cytosol)
   Genes: AL072_RS27100

2. D-ribose-5-phosphate aldose-ketose-isomerase (rxn00777_c0), EC 5.3.1.6
   ribose-5-phosphate ⇌ D-Ribulose5-phosphate  (cytosol)
   Genes: AL072_RS09330

3. D-Ribulose-5-phosphate 3-epimerase (rxn01116_c0), EC 5.1.3.1
   D-Ribulose5-phosphate ⇌ D-Xylulose5-phosphate  (cytosol)
   Genes: AL072_RS12310

4. Sedoheptulose-7-phosphate:D-glyceraldehyde-3-phosphate glycolaldehyde transferase (rxn01200_c0), EC 2.2.1.1
   Glyceraldehyde3-phosphate + Sedoheptulose7-phosphate ⇌ ribose-5-phosphate + D-Xylulose5-phosphate  (cytosol)
   Genes: (AL072_RS16600 and AL072_RS09125 and AL072_RS26070) or AL072_RS26040 or AL072_RS26035

5. ATP:D-ribose-5-phosphate diphosphotransferase (rxn00770_c0), EC 2.7.6.1
   ATP + ribose-5-phosphate ⇌ AMP + H+ + PRPP  (cytosol)
   Genes: AL072_RS07800 and AL072_RS29145

6. ATP:2-dehydro-3-deoxy-D-gluconate 6-phosphotransferase (rxn01123_c0), EC 2.7.1.178, 2.7.1.45
   ATP + 2-keto-3-deoxygluconate ⇌ ADP + H+ + 2-Keto-3-deoxy-6-phosphogluconate  (cytosol)
   Genes: AL072_RS24820

7. 2-dehydro-3-deoxy-D-gluconate-6-phosphate D-glyceraldehyde-3-phosphate-lyase (rxn03884_c0), EC 4.1.2.-, 4.1.2.14
   2-Keto-3-deoxy-6-phosphogluconate ⇌ Pyruvate + Glyceraldehyde3-phosphate  (cytosol)
   Genes: AL072_RS28850

8. sedoheptulose-7-phosphate:D-glyceraldehyde-3-phosphate glyceronetransferase (rxn01333_c0), EC 2.2.1.2
   Glyceraldehyde3-phosphate + Sedoheptulose7-phosphate ⇌ D-fructose-6-phosphate + D-Erythrose4-phosphate  (cytosol)
   Genes: AL072_RS06425

9. 2-deoxy-D-ribose-5-phosphate acetaldehyde-lyase (D-glyceraldehyde-3-phosphate-forming) (rxn00784_c0), EC 4.1.2.4
   deoxyribose-5-phosphate ⇌ Acetaldehyde + Glyceraldehyde3-phosphate  (cytosol)
   Genes: AL072_RS21370 and AL072_RS27130

10. Deoxyribokinase (rxn01987_c0), EC 2.7.1.15
   ADP + H+ + deoxyribose-5-phosphate ⇌ ATP + Thyminose  (cytosol)
   Genes: AL072_RS27100

11. ATP:D-Gluconate 6-phosphotransferase (rxn01275_c0), EC 2.7.1.12
   ATP + GLCN ⇌ ADP + H+ + 6-Phospho-D-gluconate  (cytosol)
   Genes: AL072_RS23715 and AL072_RS15230 and AL072_RS24750

12. 6-Phospho-D-gluconate hydro-lyase(2-dehydro-3-deoxy-6-phospho-D-gluconate-forming) (rxn01477_c0), EC 4.2.1.12
   6-Phospho-D-gluconate → H2O + 2-Keto-3-deoxy-6-phosphogluconate  (cytosol)
   Genes: AL072_RS14175

13. beta-D-Glucose-6-phosphate:NADP+ 1-oxoreductase (rxn01975_c0), EC 1.1.1.49
   NADP + beta-D-Glucose 6-phosphate ⇌ NADPH + H+ + 6-phospho-D-glucono-1-5-lactone  (cytosol)
   Genes: AL072_RS14170